One subsystem of Generated by homology with MetaCyc database (JunGeng/Microbiota-D3), a genome-scale metabolic model of an organism or community that the file does not name: 3 reactions and 4 genes.

reaction | equation | compartment | EC | gene rule | PMID
3-oxo-5,6-dehydrosuberyl-CoA thiolase;3-oxoacyl CoA thiolase;3-ketoacyl-CoA thiolase, peroxisomal | CoA + 3-oxo-5,6-didehydrosuberyl-CoA -> acetyl-CoA + trans-2,3-dehydroadipyl-coA | system | 2.3.1.223 | WP_002577131.1 | 20660314
beta-ketoadipyl-CoA thiolase;3-oxoadipyl-CoA thiolase;beta-ketoadipyl CoA thiolase;succinyl-CoA:acetyl-CoA C-succinyltransferase | 3-oxoadipyl-CoA + CoA -> acetyl-CoA + succinyl-CoA | system | 2.3.1.174 | WP_002577131.1 | -
phenylacetate-CoA ligase;phenylacetyl-CoA ligase | ATP + CoA + phenylacetate -> AMP + phenylacetyl-CoA + diphosphate | system | 6.2.1.30 | WP_002565475.1 or WP_002572825.1 or WP_002576059.1 | -

Subsystem: phenylacetate degradation I (aerobic)